One subsystem of AGORA2 Escherichia coli B354, a genome-scale metabolic model of Escherichia coli B354, version 2.01: 4 reactions and 2 genes.

- Coniferaldehyde + H2O + NADP+ <-> Ferulate + 2 H+ + NADPH in the cytosol. Coniferyl aldehyde:NADP oxidoreductase, encoded by ECEG_RS14200 or WP_001299679.1.
- Coniferaldehyde + H2O + NAD+ <-> Ferulate + 2 H+ + NADH in the cytosol. Coniferyl aldehyde:NAD oxidoreductase, encoded by ECEG_RS14200 or WP_001299679.1.
- H2O + NADP+ + Sinapaldehyde <-> 2 H+ + NADPH + Sinapate in the cytosol. sinapoyl aldehyde:NADP oxidoreductase, encoded by ECEG_RS14200 or WP_001299679.1.
- H2O + NAD+ + Sinapaldehyde <-> 2 H+ + NADH + Sinapate in the cytosol. sinapoyl aldehyde:NAD oxidoreductase, encoded by WP_001299679.1 or ECEG_RS14200.

Subsystem: Phenylpropanoid biosynthesis